Alanine, aspartate and glutamate metabolism - Bacillus sp. HBCD-sjtu
KEGG pathway bahb00250
Organism: Bacillus sp. HBCD-sjtu (Prokaryotes > Bacteria > Bacilli > Bacillus)
Genes are placed on KEGG's reference pathway by orthology. The organism may not use every step.
Only part of this genome's gene assignments is listed here.
Class: Metabolism > Amino acid metabolism

[Reactions]
- 4-Aminobutanoate <=> Succinate semialdehyde. 4-Aminobutanoate + 2-Oxoglutarate <=> Succinate semialdehyde + L-Glutamate (R01648, EC 2.6.1.19). Catalysed by 4-aminobutyrate aminotransferase / (S)-3-amino-2-methylpropionate transaminase / 5-aminovalerate transaminase: CU648_16295.
- L-Glutamate => L-Glutamine. ATP + L-Glutamate + Ammonia <=> ADP + Orthophosphate + L-Glutamine (R00253, EC 6.3.1.2). Catalysed by glutamine synthetase: glnA (CU648_04790).
- L-Glutamine => Ammonia + L-Glutamate. L-Glutamine + H2O <=> L-Glutamate + Ammonia (R00256, EC 3.5.1.2). Catalysed by glutaminase: glsA (CU648_16960).
- L-Glutamine => D-Glucosamine 6-phosphate. L-Glutamine + D-Fructose 6-phosphate <=> L-Glutamate + D-Glucosamine 6-phosphate (R00768, EC 2.6.1.16). Catalysed by glutamine---fructose-6-phosphate transaminase (isomerizing): glmS (CU648_15325).
- L-Aspartate => Oxaloacetate. L-Aspartate + H2O + Oxygen <=> Oxaloacetate + Ammonia + Hydrogen peroxide (R00357, EC 1.4.3.2). Catalysed by L-amino-acid oxidase: CU648_24490.
- L-Aspartate => Fumarate. L-Aspartate <=> Fumarate + Ammonia (R00490, EC 4.3.1.1). Catalysed by aspartate ammonia-lyase: aspA (CU648_17740), aspA (CU648_23815).
- L-Aspartate <=> L-Asparagine. ATP + L-Aspartate + L-Glutamine + H2O <=> AMP + Diphosphate + L-Asparagine + L-Glutamate (R00578, EC 6.3.5.4). Catalysed by asparagine synthase (glutamine-hydrolysing): asnB (CU648_20660), asnB (CU648_23590), asnB (CU648_25965).
